Starch and sucrose metabolism - Streptomyces sp. CA-256286
KEGG pathway stcz00500
Organism: Streptomyces sp. CA-256286 (Prokaryotes > Bacteria > Actinomycetota > Streptomyces)
Projected from a reference pathway through KEGG orthologs, so not all of it need apply to this organism.
Only part of this genome's gene assignments is listed here.
Class: Metabolism > Carbohydrate metabolism

Trehalose biosynthesis, D-glucose-1P => trehalose (module M00565, partly present):
Step 1: D-Glucose 1-phosphate => ADP-glucose. ATP + D-Glucose 1-phosphate <=> Diphosphate + ADP-glucose (R00948, EC 2.7.7.27). Catalysed by glucose-1-phosphate adenylyltransferase: glgC (JHY03_64420).
Step 2: ADP-glucose => Amylose. Reaction R02421.
Step 3: Amylose <=> Starch (R02110, EC 2.4.1.18). Catalysed by 1,4-alpha-glucan branching enzyme: JHY03_50460.
Step 4: Starch => Maltodextrin. Starch + n H2O <=> (n+1) Maltodextrin (R11261, EC 3.2.1.68). Catalysed by isoamylase: glgX_1 (JHY03_50630), glgX_2 (JHY03_57400).
Step 5: Maltodextrin <=> 1-alpha-D-[(1->4)-alpha-D-Glucosyl](n-1)-alpha-D-glucopyranoside (R01824, EC 5.4.99.15). Catalysed by (1->4)-alpha-D-glucan 1-alpha-D-glucosylmutase: treY (JHY03_57390).
Step 6: 1-alpha-D-[(1->4)-alpha-D-Glucosyl](n-1)-alpha-D-glucopyranoside => alpha,alpha-Trehalose. 1-alpha-D-[(1->4)-alpha-D-Glucosyl](n-1)-alpha-D-glucopyranoside + H2O <=> alpha,alpha-Trehalose + Maltodextrin (R11256, EC 3.2.1.141). Catalysed by maltooligosyltrehalose trehalohydrolase: treZ (JHY03_57320).

Further reactions:
- D-Glucose 1-phosphate => UDP-glucose. UTP + D-Glucose 1-phosphate <=> Diphosphate + UDP-glucose (R00289, EC 2.7.7.9). Catalysed by UTP--glucose-1-phosphate uridylyltransferase: galU (JHY03_27910).
- Starch => D-Glucose 1-phosphate. Starch + Orthophosphate <=> Amylose + D-Glucose 1-phosphate (R02111, EC 2.4.1.1). Catalysed by 4-alpha-glucanotransferase: malQ (JHY03_21870).
- D-Glucose => D-Glucose 6-phosphate. ATP + D-Glucose <=> ADP + D-Glucose 6-phosphate (R00299, EC 2.7.1.2). Catalysed by glucokinase: JHY03_04900.
- alpha,alpha'-Trehalose 6-phosphate => alpha,alpha-Trehalose. alpha,alpha'-Trehalose 6-phosphate + H2O <=> alpha,alpha-Trehalose + Orthophosphate (R02778, EC 3.1.3.12). Catalysed by trehalose 6-phosphate phosphatase: otsB (JHY03_38920).
- Cellobiose => D-Glucose. Cellobiose + H2O <=> 2 D-Glucose (R00306, EC 3.2.1.21). Catalysed by beta-glucosidase: JHY03_02620; beta-glucosidase: JHY03_39100, JHY03_47230.
- Cellulose => Cellodextrin. Cellulose + H2O <=> Cellulose + Cellodextrin (R11307, EC 3.2.1.4). Catalysed by endoglucanase: JHY03_23660, JHY03_47010, JHY03_50250, JHY03_50310, JHY03_58140.
- Cellodextrin => Cellobiose + D-Glucose. Cellodextrin + (n-2) H2O <=> (n-2) D-Glucose + Cellobiose (R02887, EC 3.2.1.21). Catalysed by beta-glucosidase: JHY03_02620; beta-glucosidase: JHY03_39100, JHY03_47230.
- Cellodextrin <=> Cellobiose (R11308, EC 3.2.1.4). Catalysed by endoglucanase: JHY03_23660, JHY03_47010, JHY03_50250, JHY03_50310, JHY03_58140.
- Starch <=> Dextrin + Maltose (R02112, EC 3.2.1.1). Catalysed by maltose alpha-D-glucosyltransferase / alpha-amylase: treS_2 (JHY03_50480).
- Maltose <=> alpha,alpha-Trehalose (R01557, EC 5.4.99.16). Catalysed by maltose alpha-D-glucosyltransferase / alpha-amylase: treS_2.
- Maltose => D-Glucose + Amylose. Amylose + n D-Glucose <=> n Maltose (R05196, EC 2.4.1.25). Catalysed by 4-alpha-glucanotransferase: malQ.
- Maltose => alpha-Maltose 1-phosphate. ATP + Maltose <=> ADP + alpha-Maltose 1-phosphate (R09945, EC 2.7.1.175). Catalysed by maltokinase: JHY03_50470.
- Dextrin => D-Glucose. Dextrin + H2O <=> D-Glucose + Dextrin (R01791, EC 3.2.1.10). Catalysed by oligo-1,6-glucosidase: malZ (JHY03_00350).
- Maltodextrin => Maltose. Maltodextrin + H2O <=> Maltose (R11262, EC 3.2.1.1). Catalysed by maltose alpha-D-glucosyltransferase / alpha-amylase: treS_2.
- Sucrose => D-Glucose + D-Fructose. Sucrose + H2O <=> D-Fructose + D-Glucose (R00801, EC 3.2.1.10). Catalysed by oligo-1,6-glucosidase: malZ.
- Isomaltose => D-Glucose. Isomaltose + H2O <=> alpha-D-Glucose + D-Glucose (R01718, EC 3.2.1.10). Catalysed by oligo-1,6-glucosidase: malZ.
- beta-D-Glucoside => D-Glucose. beta-D-Glucoside + H2O <=> D-Glucose + ROH (R03527, EC 3.2.1.21). Catalysed by beta-glucosidase: JHY03_02620; beta-glucosidase: JHY03_39100, JHY03_47230.
